EMBL GEMs Clostridium dakarense FF1: Nitrogen metabolism
Organism: Clostridium dakarense FF1
6 reactions and 4 genes.
The model file names no subsystems; reactions are grouped by the subsystem or pathway that their identifiers have in BiGG, VMH, KEGG or MetaCyc, so a group may be only a fragment of its pathway.

- ATP + CO2 + Ammonium <-> ADP + Carbamoyl phosphate + 2 H+ in the cytosol. Carbamate kinase (EC 2.7.2.2), encoded by WP_042277343.1.
- Ubiquinol-8 [cytosol] + Nitrate [periplasm] -> Ubiquinone-8 [cytosol] + H2O [periplasm] + Nitrite [periplasm]. Nitrate reductase (Ubiquinol-8), no gene assigned.
- 3 Ubiquinol-8 [cytosol] + 2 H+ [periplasm] + Nitrite [periplasm] -> 3 Ubiquinone-8 [cytosol] + 2 H2O [periplasm] + Ammonium [periplasm]. Nitrite Reductase (Ubiquinole-8, periplasm), no gene assigned.
- 3 Menaquinol 8 [cytosol] + 2 H+ [periplasm] + Nitrite [periplasm] -> 3 Menaquinone 8 [cytosol] + 2 H2O [periplasm] + Ammonium [periplasm]. Nitrite Reductase (Menaquinole-8, periplasm), no gene assigned.
- 2 H+ + 2 Nitric oxide + 2 Rubredoxin reduced -> H2O + Nitrous oxide + 2 Rubredoxin oxidized in the cytosol. Nitric oxide reductase (rubredoxin), encoded by WP_042275143.1 and WP_042275711.1.
- H+ + Nitrous oxide + NADH -> H2O + NAD+ + Nitrogen in the cytosol. Nitrous oxide reductase (nadh) (EC 1.7.99.6), encoded by WP_042273970.1.

Genes: WP_042277343.1, WP_042273970.1, WP_042275143.1, WP_042275711.1